Gut microbiome atlas model msp_0671: alpha-Linolenic acid metabolism
Organism: Turicibacter sanguinis 1 (metagenomic species pangenome msp_0671)
6 reactions.
The model file names no subsystems; reactions are grouped by the subsystem or pathway that their identifiers have in BiGG, VMH, KEGG or MetaCyc, so a group may be only a fragment of its pathway.

- NADH + H+ + 3-Oxo-OPC8-CoA => NAD + 3-Hydroxy-OPC8-CoA in the cytosol. rxn07680 (EC 1.1.1.35, 1.1.1.211), no gene assigned.
- CoA + 3-Oxo-OPC8-CoA => Acetyl-CoA + OPC6-CoA in the cytosol. rxn07681 (EC 2.3.1.16), no gene assigned.
- NADH + H+ + 3-Oxo-OPC6-CoA => NAD + 3-Hydroxy-OPC6-CoA in the cytosol. rxn07684 (EC 1.1.1.35, 1.1.1.211), no gene assigned.
- CoA + 3-Oxo-OPC6-CoA => Acetyl-CoA + OPC4-CoA in the cytosol. rxn07685 (EC 2.3.1.16), no gene assigned.
- NADH + H+ + 3-Oxo-OPC4-CoA => NAD + 3-Hydroxy-OPC4-CoA in the cytosol. rxn07688 (EC 1.1.1.35, 1.1.1.211), no gene assigned.
- CoA + 3-Oxo-OPC4-CoA => Acetyl-CoA + (+)-7-Isojasmonic acid CoA in the cytosol. rxn07689 (EC 2.3.1.16), no gene assigned.